Cardiolipin Biosynthesis CL(20:2(11Z,14Z)/16:0/20:2(11Z,14Z)/14:0) (SMP0661241)

Organism: Rattus norvegicus
Category: Metabolite Pathway / Metabolic
Propagated by homology from SMP0220708

Summary:
Cardiolipin (CL) is an important component of the inner mitochondrial membrane where it constitutes about 20% of the total lipid composition. It is essential for the optimal function of numerous enzymes that are involved in mitochondrial energy metabolism (Wikipedia). Cardiolipin biosynthesis occurs mainly in the mitochondria, but there also exists an alternative synthesis route for CDP-diacylglycerol that takes place in the endoplasmic reticulum. This second route may supplement this pathway. All membrane-localized enzymes are coloured dark green in the image. First, dihydroxyacetone phosphate (or glycerone phosphate) from glycolysis is used by the cytosolic enzyme glycerol-3-phosphate dehydrogenase [NAD(+)] to synthesize sn-glycerol 3-phosphate. Second, the mitochondrial outer membrane enzyme glycerol-3-phosphate acyltransferase esterifies an acyl-group to the sn-1 position of sn-glycerol 3-phosphate to form 1-acyl-sn-glycerol 3-phosphate (lysophosphatidic acid or LPA). Third, the enzyme 1-acyl-sn-glycerol-3-phosphate acyltransferase converts LPA into phosphatidic acid (PA or 1,2-diacyl-sn-glycerol 3-phosphate) by esterifying an acyl-group to the sn-2 position of the glycerol backbone. PA is then transferred to the inner mitochondrial membrane to continue cardiolipin synthesis. Fourth, magnesium-dependent phosphatidate cytidylyltransferase catalyzes the conversion of PA into CDP-diacylglycerol. Fifth, CDP-diacylglycerol--glycerol-3-phosphate 3-phosphatidyltransferase synthesizes phosphatidylglycerophosphate (PGP). Sixth, phosphatidylglycerophosphatase and protein-tyrosine phosphatase dephosphorylates PGP to form phosphatidylglycerol (PG). Last, cardiolipin synthase catalyzes the synthesis of cardiolipin by transferring a phosphatidyl group from a second CDP-diacylglycerol to PG. It requires a divalent metal cation cofactor.

References:
PMID 15057822, PMID 22673903, PMID 15489334, PMID 15632090